tRNA Charging in Escherichia coli str. K-12 substr. MG1655
Subsystem of Ec_iAF1260 (SophiaSantos/biomass_pertubation), a genome-scale metabolic model of Escherichia coli str. K-12 substr. MG1655. It holds 20 reactions and 22 genes.

1. Glutaminyl tRNA synthetase, EC 6.1.1.18
   ATP + L Glutamine + tRNA Gln R => AMP + Diphosphate + L Glutaminyl tRNA Gln  (cytosol)
   Genes: glnS

2. Arginyl tRNA synthetase, EC 6.1.1.19
   ATP + L Arginine + tRNA Arg R => AMP + L Arginyl tRNA Arg + Diphosphate  (cytosol)
   Genes: argS

3. Alanyl tRNA synthetase, EC 6.1.1.7
   tRNA Ala R + L Alanine + ATP => L Alanyl tRNA Ala + AMP + Diphosphate  (cytosol)
   Genes: alaS

4. Phenylalanyl tRNA synthetase, EC 6.1.1.20
   ATP + tRNA Phe R + L Phenylalanine => AMP + Diphosphate + L Phenylalanyl tRNA Phe  (cytosol)
   Genes: pheT and pheS

5. Lysyl tRNA synthetase, EC 6.1.1.6
   ATP + tRNA Lys R + L Lysine => AMP + Diphosphate + L Lysine tRNA Lys  (cytosol)
   Genes: lysU or lysS

6. Seryl tRNA synthetase selenocystein, EC 6.1.1.11
   ATP + L Serine + tRNA SeCys R => AMP + Diphosphate + L Seryl tRNA Sec  (cytosol)
   Genes: serS

7. selenocysteine synthase, EC 2.9.1.1
   Selenophosphate + L Seryl tRNA Sec => H + L Selenocysteinyl tRNA Sec + Phosphate  (cytosol)
   Genes: selA

8. Cysteinyl tRNA synthetase, EC 6.1.1.15, 6.1.1.16
   ATP + L Cysteine + tRNA Cys R => AMP + Diphosphate + L Cysteinyl tRNA Cys  (cytosol)
   Genes: cysS

9. Isoleucyl tRNA synthetase, EC 6.1.1.5
   ATP + L Isoleucine + tRNA Ile R => AMP + Diphosphate + L Isoleucyl tRNA Ile  (cytosol)
   Genes: ileS

10. Methionyl tRNA synthetase, EC 6.1.1.10
   ATP + L Methionine + tRNA Met R => AMP + Diphosphate + L Methionyl tRNA Met  (cytosol)
   Genes: metG

11. Methionyl tRNA formyltransferase, EC 2.1.2.9
   10 Formyltetrahydrofolate + L Methionyl tRNA Met => H + 5 6 7 8 Tetrahydrofolate + N Formylmethionyl tRNA  (cytosol)
   Genes: fmt

12. Aspartyl tRNA synthetase, EC 6.1.1.12, 6.1.1.23
   tRNA Asp R + ATP + L Aspartate => AMP + L Aspartyl tRNA Asp + Diphosphate  (cytosol)
   Genes: aspS

13. Histidyl tRNA synthetase, EC 6.1.1.21
   ATP + L Histidine + tRNA His R => AMP + Diphosphate + L Histidyl tRNA His  (cytosol)
   Genes: hisS

14. Seryl tRNA synthetase, EC 6.1.1.11
   ATP + tRNA Ser R + L Serine => AMP + Diphosphate + L Seryl tRNA Ser  (cytosol)
   Genes: serS

15. Prolyl tRNA synthetase, EC 6.1.1.15
   ATP + L Proline + tRNA Pro R => AMP + Diphosphate + L Prolyl tRNA Pro  (cytosol)
   Genes: proS

16. Leucyl tRNA synthetase, EC 6.1.1.4
   ATP + L Leucine + tRNA Leu R => AMP + L Leucyl tRNA Leu + Diphosphate  (cytosol)
   Genes: leuS

17. Asparaginyl tRNA synthetase, EC 6.1.1.22
   L Asparagine + ATP + tRNA Asn => AMP + Diphosphate + L Asparaginyl tRNA Asn  (cytosol)
   Genes: asnS

18. Tryptophanyl tRNA synthetase, EC 6.1.1.2
   ATP + tRNA Trp R + L Tryptophan => AMP + Diphosphate + L Tryptophanyl tRNA Trp  (cytosol)
   Genes: trpS

19. Threonyl tRNA synthetase, EC 6.1.1.3
   ATP + tRNA Thr R + L Threonine => AMP + Diphosphate + L Threonyl tRNA Thr  (cytosol)
   Genes: thrS

20. Glycyl tRNA synthetase, EC 6.1.1.14
   Glycine + ATP + tRNA Gly R => AMP + Diphosphate + Glycyl tRNA Gly  (cytosol)
   Genes: glyS and glyQ